Primary bile acid biosynthesis in Candida albicans
Subsystem of candida_albicans (mohammadmirhakkak/Candida-albicans-microbiome-interaction), a genome-scale metabolic model of Candida albicans. It holds 17 reactions and 4 genes.
The model file names no subsystems; reactions are grouped by the subsystem or pathway that their identifiers have in BiGG, VMH, KEGG or MetaCyc, so a group may be only a fragment of its pathway.

1. 3alpha,7alpha,24-trihydroxy-5beta-cholestanoyl-CoA:NAD+ oxidoreductase (R04810KEGGR04810)
   NADH + 3alpha,7alpha-dihydroxy-24-oxo-5beta-cholestanoyl CoA → NAD(+) + (24R,25R)-3alpha,7alpha,24-trihydroxy-5beta-cholestanoyl CoA  (cytosol)
   Genes: IFE1 [CAALFM_C104750WA] or IFE2 [CAALFM_CR05340CA] or FOX2 [CAALFM_C300810CA] or CAALFM_C401510WA

2. 3beta,7alpha-dihydroxy-5-cholestenoate:NAD+ 3-oxidoreductase (R08728KEGGR08728)
   NAD(+) + 3beta,7alpha-Dihydroxy-5-cholesten-26-oic acid ⇌ NADH + 7alpha-Hydroxy-3-oxo-4-cholestenoate  (cytosol)

3. (24S)-cholest-5-ene-3beta,7alpha,24-triol:NAD+ 3-oxidoreductase (R08721KEGGR08721)
   NAD(+) + (24R)-cholest-5-ene-3beta,7alpha,24-triol ⇌ NADH + 7alpha,24-Dihydroxy-4-cholesten-3-one  (cytosol)

4. cholest-5-ene-3beta,7alpha,25-triol:NAD+ 3-oxidoreductase (R08723KEGGR08723)
   NAD(+) + cholest-5-ene-3beta,7alpha,25-triol ⇌ NADH + 7alpha,25-Dihydroxy-4-cholesten-3-one  (cytosol)

5. 7alpha,27-dihydroxycholesterol:NAD+ 3-oxidoreductase (R08724KEGGR08724)
   NAD(+) + 7-alpha,26-dihydroxycholesterol ⇌ NADH + 7alpha,26-Dihydroxy-4-cholesten-3-one  (cytosol)

6. 7alpha-Hydroxycholesterol:NAD+ 3-oxidoreductase (R04263KEGGR04263)
   NAD(+) + 7alpha-hydroxycholesterol ⇌ NADH + 7alpha-hydroxycholest-4-en-3-one  (cytosol)

7. 7alpha-Hydroxy-5beta-cholestan-3-one:NADP+ delta4-oxidoreductase (R04817KEGGR04817)
   NADP(+) + 7alpha-hydroxy-5beta-cholestan-3-one ⇌ NADPH + 7alpha-hydroxycholest-4-en-3-one  (cytosol)

8. 3alpha,7alpha,24-trihydroxy-5beta-cholestanoyl-CoA hydro-lyase [3alpha,7alpha-dihydroxy-5beta-cholest-24-enoyl-CoA-forming] (R04809KEGGR04809)
   H2O + (24E)-3alpha,7alpha-dihydroxy-5beta-cholest-24-enoyl-CoA ⇌ (24R,25R)-3alpha,7alpha,24-trihydroxy-5beta-cholestanoyl CoA  (cytosol)

9. 3alpha,7alpha-dihydroxy-5beta-cholestanate:CoA ligase (AMP-forming) (R08738KEGGR08738)
   ATP + coenzyme A + (25R)-3alpha,7alpha-dihydroxy-5-beta-cholestanate → diphosphate + AMP + (25R)-3alpha,7alpha-dihydroxy-5beta-cholestanoyl-CoA  (cytosol)

10. 7alpha,12alpha-Dihydroxy-5beta-cholestan-3-one:NADP+ delta4-oxidoreductase (R04823KEGGR04823)
   NADP(+) + 7alpha,12alpha-dihydroxy-5beta-cholestan-3-one ⇌ NADPH + 7alpha,12alpha-dihydroxycholest-4-en-3-one  (cytosol)

11. (24R,25R)-3alpha,7alpha,12alpha,24-tetrahydroxy-5beta-cholestanoyl-CoA hydro-lyase (R04813KEGGR04813)
   H2O + (24E)-3alpha,7alpha,12alpha-trihydroxy-5beta-cholest-24-enoyl-CoA → (24R,25R)-3alpha,7alpha,12alpha,24-tetrahydroxy-5beta-cholestanoyl CoA  (cytosol)

12. chenodeoxycholate:CoA ligase (AMP-forming) (R08743KEGGR08743)
   diphosphate + AMP + chenodeoxycholoyl-CoA ⇌ ATP + coenzyme A + chenodeoxycholate  (cytosol)

13. 3alpha,7alpha,12alpha-trihydroxy-5beta-cholestanoate:CoA ligase(AMP-forming) (R08733KEGGR08733)
   ATP + coenzyme A + 3alpha,7alpha,12alpha-Trihydroxy-5beta-cholestan-26-oate ⇌ diphosphate + AMP + (25R)-3alpha,7alpha,12alpha-trihydroxy-5beta-cholestan-26-oyl-CoA  (cytosol)

14. 3alpha,7alpha,12alpha,24-tetrahydroxy-5beta-cholestanoyl-CoA:NAD+ oxidoreductase (R04812KEGGR04812)
   NADH + 3alpha,7alpha,12alpha-trihydroxy-24-oxo-5-beta-cholestanoyl CoA → NAD(+) + (24R,25R)-3alpha,7alpha,12alpha,24-tetrahydroxy-5beta-cholestanoyl CoA  (cytosol)
   Genes: IFE1 [CAALFM_C104750WA] or IFE2 [CAALFM_CR05340CA] or FOX2 [CAALFM_C300810CA] or CAALFM_C401510WA

15. chenodeoxycholoyl-CoA hydrolase (R03974KEGGR03974)
   H2O + chenodeoxycholoyl-CoA → coenzyme A + chenodeoxycholate  (cytosol)

16. Cholate:CoA ligase (AMP-forming) (R02794KEGGR02794)
   ATP + coenzyme A + cholate → diphosphate + AMP + choloyl-CoA  (cytosol)

17. choloyl-CoA hydrolase (R07296KEGGR07296)
   H2O + choloyl-CoA → coenzyme A + cholate  (cytosol)